One subsystem of pcSecYeast_NG (edkerk/pcSecYeastSpecies), a genome-scale metabolic model of Saccharomyces cerevisiae S288C: 9715 reactions and 290 genes (part 23 of 43).
The model file names no subsystems; reactions are grouped by the subsystem or pathway that their identifiers have in BiGG, VMH, KEGG or MetaCyc, so a group may be only a fragment of its pathway.

reaction | equation | compartment | EC | gene rule | PMID
YGR138C_COPII_common_ERGLA_Ypt1p_Uso1p_bug1p_Bet3p_Bet5p_Trs20p_Trs23p_Trs31p_Trs33p COPII fusion | H2O [cytoplasm] + GTP [cytoplasm] + YGR138C_COP_coated [cytoplasm] => H+ [cytoplasm] + phosphate [cytoplasm] + GDP [cytoplasm] + YGR138C [Golgi] | several | - | - | -
YGR138C mature LDSV Arf1p Sec3p Sec5p Sec6p Sec8p Sec10p Sec15p Exo70p Exo84p Sec4p Chc1p Clc1p | H2O [cytoplasm] + GTP [cytoplasm] + YGR138C_mature [Golgi] => H+ [cytoplasm] + phosphate [cytoplasm] + GDP [cytoplasm] + YGR138C_folding [cell envelope] | several | - | - | -
r_1262_1_fwd_complex_formation | YGR138C_folding [cell envelope] => r_1262_1_fwd_complex [cytoplasm] | several | - | - | -
r_1262_1_rvs_complex_formation | YGR138C_folding [cell envelope] => r_1262_1_rvs_complex [cytoplasm] | several | - | - | -
r_1263_1_fwd_complex_formation | YGR138C_folding [cell envelope] => r_1263_1_fwd_complex [cytoplasm] | several | - | - | -
r_1263_1_rvs_complex_formation | YGR138C_folding [cell envelope] => r_1263_1_rvs_complex [cytoplasm] | several | - | - | -
YGR143W Signal peptidase | H2O [cytoplasm] + YGR143W_translocate_3 [cytoplasm] => YGR143W [endoplasmic reticulum] + YGR143W_sp [endoplasmic reticulum] | several | - | - | -
YGR143W_export sp to cytosol | YGR143W_sp [endoplasmic reticulum] => YGR143W_sp [cytoplasm] | several | - | - | -
YGR143W_M9_Survaliancecplx formation of misfoled protein_Yos9p_Hrd1p_Hrd3p | 8 Ubiquitin_for_Transfer [cytoplasm] + YGR143W_M9_misf_G5 [endoplasmic reticulum] => 8 Ubiquitin [cytoplasm] + YGR143W_M9_misf_G6 [cytoplasm] | several | - | - | -
YGR143W M9 ERAD sec Dsk2p Rad23p Png1p Uba1p complex | YGR143W_M9_misf_G6 [cytoplasm] => 12 N-acetyl-alpha-D-glucosamine 1-phosphate [cytoplasm] + 42 D-mannose [endoplasmic reticulum] + YGR143W_misfolding [cytoplasm] | several | - | - | -
YGR143W_M8_COPII_common_ERGLA_Sec12p_Sar1p_Sec23p_Sec24p_Erv29p COPII formation | YGR143W_M8_COP_coated [endoplasmic reticulum] => YGR143W_M8_COP_coated [cytoplasm] | several | - | - | -
YGR143W_M8_COPII_common_ERGLA_Ypt1p_Uso1p_bug1p_Bet3p_Bet5p_Trs20p_Trs23p_Trs31p_Trs33p COPII fusion | H2O [cytoplasm] + GTP [cytoplasm] + YGR143W_M8_COP_coated [cytoplasm] => H+ [cytoplasm] + phosphate [cytoplasm] + GDP [cytoplasm] + YGR143W_M8 [Golgi] | several | - | - | -
YGR143W M8 GNG M3GNA4G2S2 mature LDSV Arf1p Sec3p Sec5p Sec6p Sec8p Sec10p Sec15p Exo70p Exo84p Sec4p Chc1p Clc1p | H2O [cytoplasm] + GTP [cytoplasm] + YGR143W_M8_GNG_M3GNA4G2S2_mature [Golgi] => H+ [cytoplasm] + phosphate [cytoplasm] + GDP [cytoplasm] + YGR143W_folding [cell envelope] | several | - | - | -
r_0006_1_complex_formation | YGR143W_folding [cell envelope] => r_0006_1_complex [cytoplasm] | several | - | - | -
Importing YGR144W into n | YGR144W_peptide [cytoplasm] => YGR144W_peptide [nucleus] | several | - | - | -
export YGR144W subunit from n | YGR144W_subunit [nucleus] => YGR144W_subunit [cytoplasm] | several | - | - | -
Importing YGR154C into p | YGR154C_peptide [cytoplasm] => YGR154C_peptide [peroxisome] | several | - | - | -
export YGR154C subunit from p | YGR154C_subunit [peroxisome] => YGR154C_subunit [cytoplasm] | several | - | - | -
YGR157W_Post_translation_PSTA_sec_BIP_NEFS_complex | 22 H2O [cytoplasm] + 22 ATP [cytoplasm] + YGR157W_translocate_3 [cytoplasm] => 22 H+ [cytoplasm] + 22 phosphate [cytoplasm] + 22 ADP [cytoplasm] + YGR157W [endoplasmic reticulum] | several | - | - | -
YGR157W_Survaliancecplx formation of misfoled protein_Yos9p_Hrd1p_Hrd3p | 8 Ubiquitin_for_Transfer [cytoplasm] + YGR157W_misf_G5 [endoplasmic reticulum] => 8 Ubiquitin [cytoplasm] + YGR157W_misf_G6 [cytoplasm] | several | - | - | -
YGR157W_COPII_common_ERGLA_Sec12p_Sar1p_Sec23p_Sec24p_Erv29p COPII formation | YGR157W_COP_coated [endoplasmic reticulum] => YGR157W_COP_coated [cytoplasm] | several | - | - | -
YGR157W_COPII_common_ERGLA_Ypt1p_Uso1p_bug1p_Bet3p_Bet5p_Trs20p_Trs23p_Trs31p_Trs33p COPII fusion | H2O [cytoplasm] + GTP [cytoplasm] + YGR157W_COP_coated [cytoplasm] => H+ [cytoplasm] + phosphate [cytoplasm] + GDP [cytoplasm] + YGR157W [Golgi] | several | - | - | -
YGR157W mature LDSV Arf1p Sec3p Sec5p Sec6p Sec8p Sec10p Sec15p Exo70p Exo84p Sec4p Chc1p Clc1p | H2O [cytoplasm] + GTP [cytoplasm] + YGR157W_mature [Golgi] => H+ [cytoplasm] + phosphate [cytoplasm] + GDP [cytoplasm] + YGR157W_folding [cell envelope] | several | - | - | -
r_2488_1_complex_formation | YGR157W_folding [cell envelope] => r_2488_1_complex [cytoplasm] | several | - | - | -
r_2489_1_complex_formation | YGR157W_folding [cell envelope] => r_2489_1_complex [cytoplasm] | several | - | - | -
r_2490_1_complex_formation | YGR157W_folding [cell envelope] => r_2490_1_complex [cytoplasm] | several | - | - | -
r_2491_1_complex_formation | YGR157W_folding [cell envelope] => r_2491_1_complex [cytoplasm] | several | - | - | -
r_2492_1_complex_formation | YGR157W_folding [cell envelope] => r_2492_1_complex [cytoplasm] | several | - | - | -
r_2493_1_complex_formation | YGR157W_folding [cell envelope] => r_2493_1_complex [cytoplasm] | several | - | - | -
r_2494_1_complex_formation | YGR157W_folding [cell envelope] => r_2494_1_complex [cytoplasm] | several | - | - | -
r_2495_1_complex_formation | YGR157W_folding [cell envelope] => r_2495_1_complex [cytoplasm] | several | - | - | -
YGR170W_Post_translation_PSTA_sec_BIP_NEFS_complex | 28 H2O [cytoplasm] + 28 ATP [cytoplasm] + YGR170W_translocate_3 [cytoplasm] => 28 H+ [cytoplasm] + 28 phosphate [cytoplasm] + 28 ADP [cytoplasm] + YGR170W [endoplasmic reticulum] | several | - | - | -
YGR170W_Survaliancecplx formation of misfoled protein_Yos9p_Hrd1p_Hrd3p | 8 Ubiquitin_for_Transfer [cytoplasm] + YGR170W_misf_G5 [endoplasmic reticulum] => 8 Ubiquitin [cytoplasm] + YGR170W_misf_G6 [cytoplasm] | several | - | - | -
YGR170W_COPII_common_ERGLA_Sec12p_Sar1p_Sec23p_Sec24p_Erv29p COPII formation | YGR170W_COP_coated [endoplasmic reticulum] => YGR170W_COP_coated [cytoplasm] | several | - | - | -
YGR170W_COPII_common_ERGLA_Ypt1p_Uso1p_bug1p_Bet3p_Bet5p_Trs20p_Trs23p_Trs31p_Trs33p COPII fusion | H2O [cytoplasm] + GTP [cytoplasm] + YGR170W_COP_coated [cytoplasm] => H+ [cytoplasm] + phosphate [cytoplasm] + GDP [cytoplasm] + YGR170W [Golgi] | several | - | - | -
Importing YGR171C into m | YGR171C_peptide [cytoplasm] => YGR171C_peptide [mitochondrion] | several | - | - | -
export YGR171C subunit from m | YGR171C_subunit [mitochondrion] => YGR171C_subunit [cytoplasm] | several | - | - | -
YGR175C_Post_translation_PSTA_sec_BIP_NEFS_complex | 12 H2O [cytoplasm] + 12 ATP [cytoplasm] + YGR175C_translocate_3 [cytoplasm] => 12 H+ [cytoplasm] + 12 phosphate [cytoplasm] + 12 ADP [cytoplasm] + YGR175C [endoplasmic reticulum] | several | - | - | -
YGR175C_ERADM_sec_Sbh1p_Sss1p_Ssh1p_Cdc48p_Ubx2p_Ufd1p_Npl4p_complex | 8 Ubiquitin_for_Transfer [cytoplasm] + YGR175C_misf_G5 [endoplasmic reticulum] => 8 Ubiquitin [cytoplasm] + YGR175C_misf_G6 [cytoplasm] | several | - | - | -
YGR175C_COPII_common_ERGLA_Sec12p_Sar1p_Sec23p_Sec24p_Erv29p COPII formation | YGR175C_COP_coated [endoplasmic reticulum] => YGR175C_COP_coated [cytoplasm] | several | - | - | -
YGR175C_COPII_common_ERGLA_Ypt1p_Uso1p_bug1p_Bet3p_Bet5p_Trs20p_Trs23p_Trs31p_Trs33p COPII fusion | H2O [cytoplasm] + GTP [cytoplasm] + YGR175C_COP_coated [cytoplasm] => H+ [cytoplasm] + phosphate [cytoplasm] + GDP [cytoplasm] + YGR175C [Golgi] | several | - | - | -
YGR175C mature GLER COPI formation Arf1p Gea1p Gea2p Rer1p Erd2p Cop1p Sec26p Sec27p Sec21p Ret2p Sec28p Ret3p | 2 H2O [cytoplasm] + 2 GTP [cytoplasm] + YGR175C_mature [Golgi] => 2 H+ [cytoplasm] + 2 phosphate [cytoplasm] + 2 GDP [cytoplasm] + YGR175C_mature_COPI_G1 [cytoplasm] | several | - | - | -
YGR175C mature GLER COPI uncoating and fission Rer1p Ret2p Cop1p Sec27p Sec21p Bet1p | YGR175C_mature_COPI_G1 [cytoplasm] => YGR175C_mature [endoplasmic reticulum] | several | - | - | -
Importing YGR180C into n | YGR180C_peptide [cytoplasm] => YGR180C_peptide [nucleus] | several | - | - | -
export YGR180C subunit from n | YGR180C_subunit [nucleus] => YGR180C_subunit [cytoplasm] | several | - | - | -
Importing YGR183C into m | YGR183C_peptide [cytoplasm] => YGR183C_peptide [mitochondrion] | several | - | - | -
export YGR183C subunit from m | YGR183C_subunit [mitochondrion] => YGR183C_subunit [cytoplasm] | several | - | - | -
YGR191W_Post_translation_PSTA_sec_BIP_NEFS_complex | 15 H2O [cytoplasm] + 15 ATP [cytoplasm] + YGR191W_translocate_3 [cytoplasm] => 15 H+ [cytoplasm] + 15 phosphate [cytoplasm] + 15 ADP [cytoplasm] + YGR191W [endoplasmic reticulum] | several | - | - | -
YGR191W_Survaliancecplx formation of misfoled protein_Yos9p_Hrd1p_Hrd3p | 8 Ubiquitin_for_Transfer [cytoplasm] + YGR191W_misf_G5 [endoplasmic reticulum] => 8 Ubiquitin [cytoplasm] + YGR191W_misf_G6 [cytoplasm] | several | - | - | -
YGR191W_COPII_common_ERGLA_Sec12p_Sar1p_Sec23p_Sec24p_Erv29p COPII formation | YGR191W_COP_coated [endoplasmic reticulum] => YGR191W_COP_coated [cytoplasm] | several | - | - | -
YGR191W_COPII_common_ERGLA_Ypt1p_Uso1p_bug1p_Bet3p_Bet5p_Trs20p_Trs23p_Trs31p_Trs33p COPII fusion | H2O [cytoplasm] + GTP [cytoplasm] + YGR191W_COP_coated [cytoplasm] => H+ [cytoplasm] + phosphate [cytoplasm] + GDP [cytoplasm] + YGR191W [Golgi] | several | - | - | -
YGR191W mature LDSV Arf1p Sec3p Sec5p Sec6p Sec8p Sec10p Sec15p Exo70p Exo84p Sec4p Chc1p Clc1p | H2O [cytoplasm] + GTP [cytoplasm] + YGR191W_mature [Golgi] => H+ [cytoplasm] + phosphate [cytoplasm] + GDP [cytoplasm] + YGR191W_folding [cell envelope] | several | - | - | -
r_1201_2_fwd_complex_formation | YGR191W_folding [cell envelope] => r_1201_2_fwd_complex [cytoplasm] | several | - | - | -
r_1201_2_rvs_complex_formation | YGR191W_folding [cell envelope] => r_1201_2_rvs_complex [cytoplasm] | several | - | - | -
r_4590_fwd_complex_formation | YGR191W_folding [cell envelope] => r_4590_fwd_complex [cytoplasm] | several | - | - | -
r_4590_rvs_complex_formation | YGR191W_folding [cell envelope] => r_4590_rvs_complex [cytoplasm] | several | - | - | -
r_4592_1_fwd_complex_formation | YGR191W_folding [cell envelope] => r_4592_1_fwd_complex [cytoplasm] | several | - | - | -
r_4592_1_rvs_complex_formation | YGR191W_folding [cell envelope] => r_4592_1_rvs_complex [cytoplasm] | several | - | - | -
Importing YGR193C into m | YGR193C_peptide [cytoplasm] => YGR193C_peptide [mitochondrion] | several | - | - | -
export YGR193C subunit from m | YGR193C_subunit [mitochondrion] => YGR193C_subunit [cytoplasm] | several | - | - | -
Importing YGR208W into n | YGR208W_peptide [cytoplasm] => YGR208W_peptide [nucleus] | several | - | - | -
export YGR208W subunit from n | YGR208W_subunit [nucleus] => YGR208W_subunit [cytoplasm] | several | - | - | -
YGR209C_Post_translation_PSTA_sec_BIP_NEFS_complex | 3 H2O [cytoplasm] + 3 ATP [cytoplasm] + YGR209C_translocate_3 [cytoplasm] => 3 H+ [cytoplasm] + 3 phosphate [cytoplasm] + 3 ADP [cytoplasm] + YGR209C [endoplasmic reticulum] | several | - | - | -
YGR209C_DSB_Survaliancecplx formation of misfoled protein_Yos9p_Hrd1p_Hrd3p | 8 Ubiquitin_for_Transfer [cytoplasm] + YGR209C_DSB_misf_G5 [endoplasmic reticulum] => 8 Ubiquitin [cytoplasm] + YGR209C_DSB_misf_G6 [cytoplasm] | several | - | - | -
YGR209C_DSB_COPII_common_ERGLA_Sec12p_Sar1p_Sec23p_Sec24p_Erv29p COPII formation | YGR209C_DSB_COP_coated [endoplasmic reticulum] => YGR209C_DSB_COP_coated [cytoplasm] | several | - | - | -
YGR209C_DSB_COPII_common_ERGLA_Ypt1p_Uso1p_bug1p_Bet3p_Bet5p_Trs20p_Trs23p_Trs31p_Trs33p COPII fusion | H2O [cytoplasm] + GTP [cytoplasm] + YGR209C_DSB_COP_coated [cytoplasm] => H+ [cytoplasm] + phosphate [cytoplasm] + GDP [cytoplasm] + YGR209C_DSB [Golgi] | several | - | - | -
YGR209C DSB mature transportFromGolgiToOthercompartment | YGR209C_DSB_mature [Golgi] => YGR209C_folding [Golgi membrane] | several | - | - | -
r_0552_1_complex_formation | 2 YGR209C_folding [Golgi membrane] + 2 YLR109W_folding [cytoplasm] => r_0552_1_complex [cytoplasm] | several | - | - | -
r_0883_1_complex_formation | 2 YGR209C_folding [Golgi membrane] + 2 YPR167C_folding [cytoplasm] => r_0883_1_complex [cytoplasm] | several | - | - | -
r_0970_complex_formation | 2 YGR209C_folding [Golgi membrane] => r_0970_complex [cytoplasm] | several | - | - | -
r_0971_complex_formation | 2 YGR209C_folding [Golgi membrane] => r_0971_complex [cytoplasm] | several | - | - | -
r_0972_complex_formation | 2 YGR209C_folding [Golgi membrane] => r_0972_complex [cytoplasm] | several | - | - | -
r_0973_complex_formation | 2 YGR209C_folding [Golgi membrane] => r_0973_complex [cytoplasm] | several | - | - | -
r_1037_1_complex_formation | 2 YGR209C_folding [Golgi membrane] + YIL010W_folding [nucleus] => r_1037_1_complex [cytoplasm] | several | - | - | -
YGR216C_Post_translation_PSTB_sec_Get1_Get2_complex | YGR216C_translocate_2 [cytoplasm] => YGR216C [endoplasmic reticulum] | several | - | - | -
YGR216C_GPI_removes the acyl chain from the inositol_Bst1p | YGR216C_GPI_G1 [endoplasmic reticulum] => palmitate [endoplasmic reticulum membrane] + YGR216C_GPI_G2 [endoplasmic reticulum] | several | - | - | -
YGR216C_GPI_G6_Survaliancecplx formation of misfoled protein_Yos9p_Hrd1p_Hrd3p | 8 Ubiquitin_for_Transfer [cytoplasm] + YGR216C_GPI_G6_misf_G5 [endoplasmic reticulum] => 8 Ubiquitin [cytoplasm] + YGR216C_GPI_G6_misf_G6 [cytoplasm] | several | - | - | -
YGR216C_GPI_G6_COPII_GPI_ERGLB_Sec13p_Sec31p_Sec16p_Sed4p_Sec5p_Sec17p COPII formation | YGR216C_GPI_G6_GPI_G1_COP [endoplasmic reticulum] => YGR216C_GPI_G6_GPI_G2_COP [cytoplasm] | several | - | - | -
YGR216C_GPI_G6_COPII_GPI_ERGLB_Ypt1p_Uso1p_bug1p_Bet3p_Bet5p_Trs20p_Trs23p_Trs31p_Trs33p COPII fusion | H2O [cytoplasm] + GTP [cytoplasm] + YGR216C_GPI_G6_GPI_G2_COP [cytoplasm] => H+ [cytoplasm] + phosphate [cytoplasm] + GDP [cytoplasm] + YGR216C_GPI_G6 [Golgi] | several | - | - | -
YGR216C GPI G6 mature transportFromGolgiToOthercompartment | YGR216C_GPI_G6_mature [Golgi] => YGR216C_folding [cytoplasm] | several | - | - | -
YGR227W_Post_translation_PSTA_sec_BIP_NEFS_complex | 13 H2O [cytoplasm] + 13 ATP [cytoplasm] + YGR227W_translocate_3 [cytoplasm] => 13 H+ [cytoplasm] + 13 phosphate [cytoplasm] + 13 ADP [cytoplasm] + YGR227W [endoplasmic reticulum] | several | - | - | -
YGR227W M9 ERADM sec Sbh1p Sss1p Ssh1p Cdc48p Ubx2p Ufd1p Npl4p complex | 8 Ubiquitin_for_Transfer [cytoplasm] + YGR227W_M9_misf_G5 [endoplasmic reticulum] => 8 Ubiquitin [cytoplasm] + YGR227W_M9_misf_G6 [cytoplasm] | several | - | - | -
YGR227W M9 ERAD sec Dsk2p Rad23p Png1p Uba1p complex | YGR227W_M9_misf_G6 [cytoplasm] => 6 N-acetyl-alpha-D-glucosamine 1-phosphate [cytoplasm] + 21 D-mannose [endoplasmic reticulum] + YGR227W_misfolding [cytoplasm] | several | - | - | -
YGR227W_M8_COPII_common_ERGLA_Sec12p_Sar1p_Sec23p_Sec24p_Erv29p COPII formation | YGR227W_M8_COP_coated [endoplasmic reticulum] => YGR227W_M8_COP_coated [cytoplasm] | several | - | - | -
YGR227W_M8_COPII_common_ERGLA_Ypt1p_Uso1p_bug1p_Bet3p_Bet5p_Trs20p_Trs23p_Trs31p_Trs33p COPII fusion | H2O [cytoplasm] + GTP [cytoplasm] + YGR227W_M8_COP_coated [cytoplasm] => H+ [cytoplasm] + phosphate [cytoplasm] + GDP [cytoplasm] + YGR227W_M8 [Golgi] | several | - | - | -
YGR227W M8 GNG M3GNA4G2S2 mature GLER COPI formation Arf1p Gea1p Gea2p Rer1p Erd2p Cop1p Sec26p Sec27p Sec21p Ret2p Sec28p Ret3p | 2 H2O [cytoplasm] + 2 GTP [cytoplasm] + YGR227W_M8_GNG_M3GNA4G2S2_mature [Golgi] => 2 H+ [cytoplasm] + 2 phosphate [cytoplasm] + 2 GDP [cytoplasm] + YGR227W_M8_GNG_M3GNA4G2S2_mature_COPI_G1 [cytoplasm] | several | - | - | -
YGR227W M8 GNG M3GNA4G2S2 mature GLER COPI uncoating and fission Rer1p Ret2p Cop1p Sec27p Sec21p Bet1p | YGR227W_M8_GNG_M3GNA4G2S2_mature_COPI_G1 [cytoplasm] => YGR227W_mature [endoplasmic reticulum] | several | - | - | -
YGR227W_M8_GNG_M3GNA4G2S2_mature_GLER3_final demand | YGR227W_mature [endoplasmic reticulum] => YGR227W_folding [endoplasmic reticulum membrane] | several | - | - | -
r_4253_fwd_complex_formation | YGR227W_folding [endoplasmic reticulum membrane] => r_4253_fwd_complex [cytoplasm] | several | - | - | -
r_4253_rvs_complex_formation | YGR227W_folding [endoplasmic reticulum membrane] => r_4253_rvs_complex [cytoplasm] | several | - | - | -
r_4690_complex_formation | YGR227W_folding [endoplasmic reticulum membrane] => r_4690_complex [cytoplasm] | several | - | - | -
Importing YGR243W into m | YGR243W_peptide [cytoplasm] => YGR243W_peptide [mitochondrion] | several | - | - | -
export YGR243W subunit from m | YGR243W_subunit [mitochondrion] => YGR243W_subunit [cytoplasm] | several | - | - | -
Importing YGR244C into m | YGR244C_peptide [cytoplasm] => YGR244C_peptide [mitochondrion] | several | - | - | -
export YGR244C subunit from m | YGR244C_subunit [mitochondrion] => YGR244C_subunit [cytoplasm] | several | - | - | -
YGR247W_Post_translation_PSTA_sec_BIP_NEFS_complex | 6 H2O [cytoplasm] + 6 ATP [cytoplasm] + YGR247W_translocate_3 [cytoplasm] => 6 H+ [cytoplasm] + 6 phosphate [cytoplasm] + 6 ADP [cytoplasm] + YGR247W [endoplasmic reticulum] | several | - | - | -
YGR247W_Survaliancecplx formation of misfoled protein_Yos9p_Hrd1p_Hrd3p | 8 Ubiquitin_for_Transfer [cytoplasm] + YGR247W_misf_G5 [endoplasmic reticulum] => 8 Ubiquitin [cytoplasm] + YGR247W_misf_G6 [cytoplasm] | several | - | - | -
YGR247W_COPII_common_ERGLA_Sec12p_Sar1p_Sec23p_Sec24p_Erv29p COPII formation | YGR247W_COP_coated [endoplasmic reticulum] => YGR247W_COP_coated [cytoplasm] | several | - | - | -
YGR247W_COPII_common_ERGLA_Ypt1p_Uso1p_bug1p_Bet3p_Bet5p_Trs20p_Trs23p_Trs31p_Trs33p COPII fusion | H2O [cytoplasm] + GTP [cytoplasm] + YGR247W_COP_coated [cytoplasm] => H+ [cytoplasm] + phosphate [cytoplasm] + GDP [cytoplasm] + YGR247W [Golgi] | several | - | - | -
Importing YGR255C into m | YGR255C_peptide [cytoplasm] => YGR255C_peptide [mitochondrion] | several | - | - | -
export YGR255C subunit from m | YGR255C_subunit [mitochondrion] => YGR255C_subunit [cytoplasm] | several | - | - | -
YGR260W_Post_translation_PSTA_sec_BIP_NEFS_complex | 13 H2O [cytoplasm] + 13 ATP [cytoplasm] + YGR260W_translocate_3 [cytoplasm] => 13 H+ [cytoplasm] + 13 phosphate [cytoplasm] + 13 ADP [cytoplasm] + YGR260W [endoplasmic reticulum] | several | - | - | -
YGR260W_Survaliancecplx formation of misfoled protein_Yos9p_Hrd1p_Hrd3p | 8 Ubiquitin_for_Transfer [cytoplasm] + YGR260W_misf_G5 [endoplasmic reticulum] => 8 Ubiquitin [cytoplasm] + YGR260W_misf_G6 [cytoplasm] | several | - | - | -
YGR260W_COPII_common_ERGLA_Sec12p_Sar1p_Sec23p_Sec24p_Erv29p COPII formation | YGR260W_COP_coated [endoplasmic reticulum] => YGR260W_COP_coated [cytoplasm] | several | - | - | -
YGR260W_COPII_common_ERGLA_Ypt1p_Uso1p_bug1p_Bet3p_Bet5p_Trs20p_Trs23p_Trs31p_Trs33p COPII fusion | H2O [cytoplasm] + GTP [cytoplasm] + YGR260W_COP_coated [cytoplasm] => H+ [cytoplasm] + phosphate [cytoplasm] + GDP [cytoplasm] + YGR260W [Golgi] | several | - | - | -
YGR260W mature LDSV Arf1p Sec3p Sec5p Sec6p Sec8p Sec10p Sec15p Exo70p Exo84p Sec4p Chc1p Clc1p | H2O [cytoplasm] + GTP [cytoplasm] + YGR260W_mature [Golgi] => H+ [cytoplasm] + phosphate [cytoplasm] + GDP [cytoplasm] + YGR260W_folding [cell envelope] | several | - | - | -
r_1235_fwd_complex_formation | YGR260W_folding [cell envelope] => r_1235_fwd_complex [cytoplasm] | several | - | - | -
r_1235_rvs_complex_formation | YGR260W_folding [cell envelope] => r_1235_rvs_complex [cytoplasm] | several | - | - | -
Importing YGR267C into n | YGR267C_peptide [cytoplasm] => YGR267C_peptide [nucleus] | several | - | - | -
export YGR267C subunit from n | YGR267C_subunit [nucleus] => YGR267C_subunit [cytoplasm] | several | - | - | -
YGR282C Signal peptidase | H2O [cytoplasm] + YGR282C_translocate_3 [cytoplasm] => YGR282C [endoplasmic reticulum] + YGR282C_sp [endoplasmic reticulum] | several | - | - | -
YGR282C_export sp to cytosol | YGR282C_sp [endoplasmic reticulum] => YGR282C_sp [cytoplasm] | several | - | - | -
YGR282C_M9_Survaliancecplx formation of misfoled protein_Yos9p_Hrd1p_Hrd3p | 8 Ubiquitin_for_Transfer [cytoplasm] + YGR282C_M9_misf_G5 [endoplasmic reticulum] => 8 Ubiquitin [cytoplasm] + YGR282C_M9_misf_G6 [cytoplasm] | several | - | - | -
YGR282C M9 ERAD sec Dsk2p Rad23p Png1p Uba1p complex | YGR282C_M9_misf_G6 [cytoplasm] => 4 N-acetyl-alpha-D-glucosamine 1-phosphate [cytoplasm] + 14 D-mannose [endoplasmic reticulum] + YGR282C_misfolding [cytoplasm] | several | - | - | -
YGR282C_M8_COPII_common_ERGLA_Sec12p_Sar1p_Sec23p_Sec24p_Erv29p COPII formation | YGR282C_M8_COP_coated [endoplasmic reticulum] => YGR282C_M8_COP_coated [cytoplasm] | several | - | - | -
YGR282C_M8_COPII_common_ERGLA_Ypt1p_Uso1p_bug1p_Bet3p_Bet5p_Trs20p_Trs23p_Trs31p_Trs33p COPII fusion | H2O [cytoplasm] + GTP [cytoplasm] + YGR282C_M8_COP_coated [cytoplasm] => H+ [cytoplasm] + phosphate [cytoplasm] + GDP [cytoplasm] + YGR282C_M8 [Golgi] | several | - | - | -
YGR282C M8 GNG M3GNA4G2S2 mature HDSVI Arf1p Pep12p Swa2p Chc1p Clc1p Apl4p Apl2p Apm1p Aps1p | H2O [cytoplasm] + GTP [cytoplasm] + YGR282C_M8_GNG_M3GNA4G2S2_mature [Golgi] => H+ [cytoplasm] + phosphate [cytoplasm] + GDP [cytoplasm] + YGR282C_M8_GNG_M3GNA4G2S2_mature [cell envelope] | several | - | - | -
YGR282C M8 GNG M3GNA4G2S2 mature HDSVII Vps1p Chc1p Clc1p | H2O [cytoplasm] + GTP [cytoplasm] + YGR282C_M8_GNG_M3GNA4G2S2_mature [cell envelope] => H+ [cytoplasm] + phosphate [cytoplasm] + GDP [cytoplasm] + YGR282C_folding [extracellular] | several | - | - | -
r_0370_2_complex_formation | YGR282C_folding [extracellular] => r_0370_2_complex [cytoplasm] | several | - | - | -
Importing YGR286C into m | YGR286C_peptide [cytoplasm] => YGR286C_peptide [mitochondrion] | several | - | - | -
export YGR286C subunit from m | YGR286C_subunit [mitochondrion] => YGR286C_subunit [cytoplasm] | several | - | - | -
Importing YGR287C into m | YGR287C_peptide [cytoplasm] => YGR287C_peptide [mitochondrion] | several | - | - | -
export YGR287C subunit from m | YGR287C_subunit [mitochondrion] => YGR287C_subunit [cytoplasm] | several | - | - | -
YGR289C_Post_translation_PSTA_sec_BIP_NEFS_complex | 15 H2O [cytoplasm] + 15 ATP [cytoplasm] + YGR289C_translocate_3 [cytoplasm] => 15 H+ [cytoplasm] + 15 phosphate [cytoplasm] + 15 ADP [cytoplasm] + YGR289C [endoplasmic reticulum] | several | - | - | -
YGR289C_M9_Survaliancecplx formation of misfoled protein_Yos9p_Hrd1p_Hrd3p | 8 Ubiquitin_for_Transfer [cytoplasm] + YGR289C_M9_misf_G5 [endoplasmic reticulum] => 8 Ubiquitin [cytoplasm] + YGR289C_M9_misf_G6 [cytoplasm] | several | - | - | -
YGR289C M9 ERAD sec Dsk2p Rad23p Png1p Uba1p complex | YGR289C_M9_misf_G6 [cytoplasm] => 2 N-acetyl-alpha-D-glucosamine 1-phosphate [cytoplasm] + 7 D-mannose [endoplasmic reticulum] + YGR289C_misfolding [cytoplasm] | several | - | - | -
YGR289C_M8_COPII_common_ERGLA_Sec12p_Sar1p_Sec23p_Sec24p_Erv29p COPII formation | YGR289C_M8_COP_coated [endoplasmic reticulum] => YGR289C_M8_COP_coated [cytoplasm] | several | - | - | -
YGR289C_M8_COPII_common_ERGLA_Ypt1p_Uso1p_bug1p_Bet3p_Bet5p_Trs20p_Trs23p_Trs31p_Trs33p COPII fusion | H2O [cytoplasm] + GTP [cytoplasm] + YGR289C_M8_COP_coated [cytoplasm] => H+ [cytoplasm] + phosphate [cytoplasm] + GDP [cytoplasm] + YGR289C_M8 [Golgi] | several | - | - | -
YGR289C M8 GNG M3GNA4G2S2 mature LDSV Arf1p Sec3p Sec5p Sec6p Sec8p Sec10p Sec15p Exo70p Exo84p Sec4p Chc1p Clc1p | H2O [cytoplasm] + GTP [cytoplasm] + YGR289C_M8_GNG_M3GNA4G2S2_mature [Golgi] => H+ [cytoplasm] + phosphate [cytoplasm] + GDP [cytoplasm] + YGR289C_folding [cell envelope] | several | - | - | -
r_1227_3_complex_formation | YGR289C_folding [cell envelope] => r_1227_3_complex [cytoplasm] | several | - | - | -
r_2079_fwd_complex_formation | YGR289C_folding [cell envelope] => r_2079_fwd_complex [cytoplasm] | several | - | - | -
r_2079_rvs_complex_formation | YGR289C_folding [cell envelope] => r_2079_rvs_complex [cytoplasm] | several | - | - | -
YGR292W_Post_translation_PSTA_sec_BIP_NEFS_complex | 15 H2O [cytoplasm] + 15 ATP [cytoplasm] + YGR292W_translocate_3 [cytoplasm] => 15 H+ [cytoplasm] + 15 phosphate [cytoplasm] + 15 ADP [cytoplasm] + YGR292W [endoplasmic reticulum] | several | - | - | -
YGR292W_Survaliancecplx formation of misfoled protein_Yos9p_Hrd1p_Hrd3p | 8 Ubiquitin_for_Transfer [cytoplasm] + YGR292W_misf_G5 [endoplasmic reticulum] => 8 Ubiquitin [cytoplasm] + YGR292W_misf_G6 [cytoplasm] | several | - | - | -
YGR292W_COPII_common_ERGLA_Sec12p_Sar1p_Sec23p_Sec24p_Erv29p COPII formation | YGR292W_COP_coated [endoplasmic reticulum] => YGR292W_COP_coated [cytoplasm] | several | - | - | -
YGR292W_COPII_common_ERGLA_Ypt1p_Uso1p_bug1p_Bet3p_Bet5p_Trs20p_Trs23p_Trs31p_Trs33p COPII fusion | H2O [cytoplasm] + GTP [cytoplasm] + YGR292W_COP_coated [cytoplasm] => H+ [cytoplasm] + phosphate [cytoplasm] + GDP [cytoplasm] + YGR292W [Golgi] | several | - | - | -
YGR292W mature LDSV Arf1p Sec3p Sec5p Sec6p Sec8p Sec10p Sec15p Exo70p Exo84p Sec4p Chc1p Clc1p | H2O [cytoplasm] + GTP [cytoplasm] + YGR292W_mature [Golgi] => H+ [cytoplasm] + phosphate [cytoplasm] + GDP [cytoplasm] + YGR292W_folding [cell envelope] | several | - | - | -
r_0198_3_complex_formation | YGR292W_folding [cell envelope] => r_0198_3_complex [cytoplasm] | several | - | - | -
YHL003C_Post_translation_PSTA_sec_BIP_NEFS_complex | 10 H2O [cytoplasm] + 10 ATP [cytoplasm] + YHL003C_translocate_3 [cytoplasm] => 10 H+ [cytoplasm] + 10 phosphate [cytoplasm] + 10 ADP [cytoplasm] + YHL003C [endoplasmic reticulum] | several | - | - | -
YHL003C M9 ERADM sec Sbh1p Sss1p Ssh1p Cdc48p Ubx2p Ufd1p Npl4p complex | 8 Ubiquitin_for_Transfer [cytoplasm] + YHL003C_M9_misf_G5 [endoplasmic reticulum] => 8 Ubiquitin [cytoplasm] + YHL003C_M9_misf_G6 [cytoplasm] | several | - | - | -
YHL003C M9 ERAD sec Dsk2p Rad23p Png1p Uba1p complex | YHL003C_M9_misf_G6 [cytoplasm] => 2 N-acetyl-alpha-D-glucosamine 1-phosphate [cytoplasm] + 7 D-mannose [endoplasmic reticulum] + YHL003C_misfolding [cytoplasm] | several | - | - | -
YHL003C_M8_COPII_common_ERGLA_Sec12p_Sar1p_Sec23p_Sec24p_Erv29p COPII formation | YHL003C_M8_COP_coated [endoplasmic reticulum] => YHL003C_M8_COP_coated [cytoplasm] | several | - | - | -
YHL003C_M8_COPII_common_ERGLA_Ypt1p_Uso1p_bug1p_Bet3p_Bet5p_Trs20p_Trs23p_Trs31p_Trs33p COPII fusion | H2O [cytoplasm] + GTP [cytoplasm] + YHL003C_M8_COP_coated [cytoplasm] => H+ [cytoplasm] + phosphate [cytoplasm] + GDP [cytoplasm] + YHL003C_M8 [Golgi] | several | - | - | -
YHL003C M8 GNG M3GNA4G2S2 mature GLER COPI formation Arf1p Gea1p Gea2p Rer1p Erd2p Cop1p Sec26p Sec27p Sec21p Ret2p Sec28p Ret3p | 2 H2O [cytoplasm] + 2 GTP [cytoplasm] + YHL003C_M8_GNG_M3GNA4G2S2_mature [Golgi] => 2 H+ [cytoplasm] + 2 phosphate [cytoplasm] + 2 GDP [cytoplasm] + YHL003C_M8_GNG_M3GNA4G2S2_mature_COPI_G1 [cytoplasm] | several | - | - | -
YHL003C M8 GNG M3GNA4G2S2 mature GLER COPI uncoating and fission Rer1p Ret2p Cop1p Sec27p Sec21p Bet1p | YHL003C_M8_GNG_M3GNA4G2S2_mature_COPI_G1 [cytoplasm] => YHL003C_mature [endoplasmic reticulum] | several | - | - | -
YHL003C_M8_GNG_M3GNA4G2S2_mature_GLER3_final demand | YHL003C_mature [endoplasmic reticulum] => YHL003C_folding [endoplasmic reticulum membrane] | several | - | - | -
r_0263_1_complex_formation | YHL003C_folding [endoplasmic reticulum membrane] + YMR298W_folding [endoplasmic reticulum membrane] => r_0263_1_complex [cytoplasm] | several | - | - | -
r_0264_1_complex_formation | YHL003C_folding [endoplasmic reticulum membrane] + YMR298W_folding [endoplasmic reticulum membrane] => r_0264_1_complex [cytoplasm] | several | - | - | -
r_0265_1_complex_formation | YHL003C_folding [endoplasmic reticulum membrane] + YMR298W_folding [endoplasmic reticulum membrane] => r_0265_1_complex [cytoplasm] | several | - | - | -
r_0266_1_complex_formation | YHL003C_folding [endoplasmic reticulum membrane] + YMR298W_folding [endoplasmic reticulum membrane] => r_0266_1_complex [cytoplasm] | several | - | - | -
YHL016C Signal peptidase | H2O [cytoplasm] + YHL016C_translocate_3 [cytoplasm] => YHL016C [endoplasmic reticulum] + YHL016C_sp [endoplasmic reticulum] | several | - | - | -
YHL016C_export sp to cytosol | YHL016C_sp [endoplasmic reticulum] => YHL016C_sp [cytoplasm] | several | - | - | -
YHL016C_Survaliancecplx formation of misfoled protein_Yos9p_Hrd1p_Hrd3p | 8 Ubiquitin_for_Transfer [cytoplasm] + YHL016C_misf_G5 [endoplasmic reticulum] => 8 Ubiquitin [cytoplasm] + YHL016C_misf_G6 [cytoplasm] | several | - | - | -
YHL016C_COPII_common_ERGLA_Sec12p_Sar1p_Sec23p_Sec24p_Erv29p COPII formation | YHL016C_COP_coated [endoplasmic reticulum] => YHL016C_COP_coated [cytoplasm] | several | - | - | -
YHL016C_COPII_common_ERGLA_Ypt1p_Uso1p_bug1p_Bet3p_Bet5p_Trs20p_Trs23p_Trs31p_Trs33p COPII fusion | H2O [cytoplasm] + GTP [cytoplasm] + YHL016C_COP_coated [cytoplasm] => H+ [cytoplasm] + phosphate [cytoplasm] + GDP [cytoplasm] + YHL016C [Golgi] | several | - | - | -
YHL016C mature LDSV Arf1p Sec3p Sec5p Sec6p Sec8p Sec10p Sec15p Exo70p Exo84p Sec4p Chc1p Clc1p | H2O [cytoplasm] + GTP [cytoplasm] + YHL016C_mature [Golgi] => H+ [cytoplasm] + phosphate [cytoplasm] + GDP [cytoplasm] + YHL016C_folding [cell envelope] | several | - | - | -
r_1260_2_fwd_complex_formation | YHL016C_folding [cell envelope] => r_1260_2_fwd_complex [cytoplasm] | several | - | - | -
r_1260_2_rvs_complex_formation | YHL016C_folding [cell envelope] => r_1260_2_rvs_complex [cytoplasm] | several | - | - | -
r_1273_fwd_complex_formation | YHL016C_folding [cell envelope] => r_1273_fwd_complex [cytoplasm] | several | - | - | -
r_1273_rvs_complex_formation | YHL016C_folding [cell envelope] => r_1273_rvs_complex [cytoplasm] | several | - | - | -
Importing YHL018W into m | YHL018W_peptide [cytoplasm] => YHL018W_peptide [mitochondrion] | several | - | - | -
export YHL018W subunit from m | YHL018W_subunit [mitochondrion] => YHL018W_subunit [cytoplasm] | several | - | - | -
YHL036W_Post_translation_PSTA_sec_BIP_NEFS_complex | 14 H2O [cytoplasm] + 14 ATP [cytoplasm] + YHL036W_translocate_3 [cytoplasm] => 14 H+ [cytoplasm] + 14 phosphate [cytoplasm] + 14 ADP [cytoplasm] + YHL036W [endoplasmic reticulum] | several | - | - | -
YHL036W_Survaliancecplx formation of misfoled protein_Yos9p_Hrd1p_Hrd3p | 8 Ubiquitin_for_Transfer [cytoplasm] + YHL036W_misf_G5 [endoplasmic reticulum] => 8 Ubiquitin [cytoplasm] + YHL036W_misf_G6 [cytoplasm] | several | - | - | -
YHL036W_COPII_common_ERGLA_Sec12p_Sar1p_Sec23p_Sec24p_Erv29p COPII formation | YHL036W_COP_coated [endoplasmic reticulum] => YHL036W_COP_coated [cytoplasm] | several | - | - | -
YHL036W_COPII_common_ERGLA_Ypt1p_Uso1p_bug1p_Bet3p_Bet5p_Trs20p_Trs23p_Trs31p_Trs33p COPII fusion | H2O [cytoplasm] + GTP [cytoplasm] + YHL036W_COP_coated [cytoplasm] => H+ [cytoplasm] + phosphate [cytoplasm] + GDP [cytoplasm] + YHL036W [Golgi] | several | - | - | -
YHL036W mature LDSV Arf1p Sec3p Sec5p Sec6p Sec8p Sec10p Sec15p Exo70p Exo84p Sec4p Chc1p Clc1p | H2O [cytoplasm] + GTP [cytoplasm] + YHL036W_mature [Golgi] => H+ [cytoplasm] + phosphate [cytoplasm] + GDP [cytoplasm] + YHL036W_folding [cell envelope] | several | - | - | -
r_1214_6_fwd_complex_formation | YHL036W_folding [cell envelope] => r_1214_6_fwd_complex [cytoplasm] | several | - | - | -
r_1214_6_rvs_complex_formation | YHL036W_folding [cell envelope] => r_1214_6_rvs_complex [cytoplasm] | several | - | - | -
Importing YHR001W_A into m | YHR001W_A_peptide [cytoplasm] => YHR001W_A_peptide [mitochondrion] | several | - | - | -
export YHR001W_A subunit from m | YHR001W_A_subunit [mitochondrion] => YHR001W_A_subunit [cytoplasm] | several | - | - | -
Importing YHR002W into m | YHR002W_peptide [cytoplasm] => YHR002W_peptide [mitochondrion] | several | - | - | -
export YHR002W subunit from m | YHR002W_subunit [mitochondrion] => YHR002W_subunit [cytoplasm] | several | - | - | -
YHR007C_Post_translation_PSTA_sec_BIP_NEFS_complex | 13 H2O [cytoplasm] + 13 ATP [cytoplasm] + YHR007C_translocate_3 [cytoplasm] => 13 H+ [cytoplasm] + 13 phosphate [cytoplasm] + 13 ADP [cytoplasm] + YHR007C [endoplasmic reticulum] | several | - | - | -
YHR007C_Survaliancecplx formation of misfoled protein_Yos9p_Hrd1p_Hrd3p | 8 Ubiquitin_for_Transfer [cytoplasm] + YHR007C_misf_G5 [endoplasmic reticulum] => 8 Ubiquitin [cytoplasm] + YHR007C_misf_G6 [cytoplasm] | several | - | - | -
YHR007C_COPII_common_ERGLA_Sec12p_Sar1p_Sec23p_Sec24p_Erv29p COPII formation | YHR007C_COP_coated [endoplasmic reticulum] => YHR007C_COP_coated [cytoplasm] | several | - | - | -
YHR007C_COPII_common_ERGLA_Ypt1p_Uso1p_bug1p_Bet3p_Bet5p_Trs20p_Trs23p_Trs31p_Trs33p COPII fusion | H2O [cytoplasm] + GTP [cytoplasm] + YHR007C_COP_coated [cytoplasm] => H+ [cytoplasm] + phosphate [cytoplasm] + GDP [cytoplasm] + YHR007C [Golgi] | several | - | - | -
YHR007C mature LDSV Arf1p Sec3p Sec5p Sec6p Sec8p Sec10p Sec15p Exo70p Exo84p Sec4p Chc1p Clc1p | H2O [cytoplasm] + GTP [cytoplasm] + YHR007C_mature [Golgi] => H+ [cytoplasm] + phosphate [cytoplasm] + GDP [cytoplasm] + YHR007C_folding [cell envelope] | several | - | - | -
r_0317_complex_formation | YHR007C_folding [cell envelope] + YHR042W_folding [cell envelope] => r_0317_complex [cytoplasm] | several | - | - | -
Importing YHR008C into m | YHR008C_peptide [cytoplasm] => YHR008C_peptide [mitochondrion] | several | - | - | -
export YHR008C subunit from m | YHR008C_subunit [mitochondrion] => YHR008C_subunit [cytoplasm] | several | - | - | -
Importing YHR011W into m | YHR011W_peptide [cytoplasm] => YHR011W_peptide [mitochondrion] | several | - | - | -
export YHR011W subunit from m | YHR011W_subunit [mitochondrion] => YHR011W_subunit [cytoplasm] | several | - | - | -
Importing YHR037W into m | YHR037W_peptide [cytoplasm] => YHR037W_peptide [mitochondrion] | several | - | - | -
export YHR037W subunit from m | YHR037W_subunit [mitochondrion] => YHR037W_subunit [cytoplasm] | several | - | - | -
YHR039C_A_Post_translation_PSTA_sec_BIP_NEFS_complex | 3 H2O [cytoplasm] + 3 ATP [cytoplasm] + YHR039C_A_translocate_3 [cytoplasm] => 3 H+ [cytoplasm] + 3 phosphate [cytoplasm] + 3 ADP [cytoplasm] + YHR039C_A [endoplasmic reticulum] | several | - | - | -
YHR039C_A_Survaliancecplx formation of misfoled protein_Yos9p_Hrd1p_Hrd3p | 8 Ubiquitin_for_Transfer [cytoplasm] + YHR039C_A_misf_G5 [endoplasmic reticulum] => 8 Ubiquitin [cytoplasm] + YHR039C_A_misf_G6 [cytoplasm] | several | - | - | -
YHR039C_A_COPII_common_ERGLA_Sec12p_Sar1p_Sec23p_Sec24p_Erv29p COPII formation | YHR039C_A_COP_coated [endoplasmic reticulum] => YHR039C_A_COP_coated [cytoplasm] | several | - | - | -
YHR039C_A_COPII_common_ERGLA_Ypt1p_Uso1p_bug1p_Bet3p_Bet5p_Trs20p_Trs23p_Trs31p_Trs33p COPII fusion | H2O [cytoplasm] + GTP [cytoplasm] + YHR039C_A_COP_coated [cytoplasm] => H+ [cytoplasm] + phosphate [cytoplasm] + GDP [cytoplasm] + YHR039C_A [Golgi] | several | - | - | -
YHR039C A mature CPYI Gga1p Gga2p Arf1p Apl4p Apl2p Apm1p Aps1p Chc1p Clc1p Pep12p Vps45p Vps5p Swa2p | 4 H2O [cytoplasm] + 4 GTP [cytoplasm] + YHR039C_A_mature [Golgi] => 4 H+ [cytoplasm] + 4 phosphate [cytoplasm] + 4 GDP [cytoplasm] + YHR039C_A_mature_CPY_G1 [vacuole] | several | - | - | -
YHR039C A mature CPYII Vps4p Vps27p Apl6p Aps3p Apm3p Apl5p Vam3p | H2O [cytoplasm] + ATP [cytoplasm] + YHR039C_A_mature_CPY_G1 [vacuole] => H+ [cytoplasm] + phosphate [cytoplasm] + ADP [cytoplasm] + YHR039C_A_folding [vacuole] | several | - | - | -
YHR042W Signal peptidase | H2O [cytoplasm] + YHR042W_translocate_3 [cytoplasm] => YHR042W [endoplasmic reticulum] + YHR042W_sp [endoplasmic reticulum] | several | - | - | -
YHR042W_export sp to cytosol | YHR042W_sp [endoplasmic reticulum] => YHR042W_sp [cytoplasm] | several | - | - | -
YHR042W_Survaliancecplx formation of misfoled protein_Yos9p_Hrd1p_Hrd3p | 8 Ubiquitin_for_Transfer [cytoplasm] + YHR042W_misf_G5 [endoplasmic reticulum] => 8 Ubiquitin [cytoplasm] + YHR042W_misf_G6 [cytoplasm] | several | - | - | -
YHR042W_COPII_common_ERGLA_Sec12p_Sar1p_Sec23p_Sec24p_Erv29p COPII formation | YHR042W_COP_coated [endoplasmic reticulum] => YHR042W_COP_coated [cytoplasm] | several | - | - | -
YHR042W_COPII_common_ERGLA_Ypt1p_Uso1p_bug1p_Bet3p_Bet5p_Trs20p_Trs23p_Trs31p_Trs33p COPII fusion | H2O [cytoplasm] + GTP [cytoplasm] + YHR042W_COP_coated [cytoplasm] => H+ [cytoplasm] + phosphate [cytoplasm] + GDP [cytoplasm] + YHR042W [Golgi] | several | - | - | -
YHR042W mature LDSV Arf1p Sec3p Sec5p Sec6p Sec8p Sec10p Sec15p Exo70p Exo84p Sec4p Chc1p Clc1p | H2O [cytoplasm] + GTP [cytoplasm] + YHR042W_mature [Golgi] => H+ [cytoplasm] + phosphate [cytoplasm] + GDP [cytoplasm] + YHR042W_folding [cell envelope] | several | - | - | -
Importing YHR043C into n | YHR043C_peptide [cytoplasm] => YHR043C_peptide [nucleus] | several | - | - | -
export YHR043C subunit from n | YHR043C_subunit [nucleus] => YHR043C_subunit [cytoplasm] | several | - | - | -
Importing YHR051W into m | YHR051W_peptide [cytoplasm] => YHR051W_peptide [mitochondrion] | several | - | - | -
export YHR051W subunit from m | YHR051W_subunit [mitochondrion] => YHR051W_subunit [cytoplasm] | several | - | - | -
Importing YHR067W into m | YHR067W_peptide [cytoplasm] => YHR067W_peptide [mitochondrion] | several | - | - | -
export YHR067W subunit from m | YHR067W_subunit [mitochondrion] => YHR067W_subunit [cytoplasm] | several | - | - | -
YHR072W_Post_translation_PSTA_sec_BIP_NEFS_complex | 18 H2O [cytoplasm] + 18 ATP [cytoplasm] + YHR072W_translocate_3 [cytoplasm] => 18 H+ [cytoplasm] + 18 phosphate [cytoplasm] + 18 ADP [cytoplasm] + YHR072W [endoplasmic reticulum] | several | - | - | -
YHR072W_Survaliancecplx formation of misfoled protein_Yos9p_Hrd1p_Hrd3p | 8 Ubiquitin_for_Transfer [cytoplasm] + YHR072W_misf_G5 [endoplasmic reticulum] => 8 Ubiquitin [cytoplasm] + YHR072W_misf_G6 [cytoplasm] | several | - | - | -
YHR072W_COPII_common_ERGLA_Sec12p_Sar1p_Sec23p_Sec24p_Erv29p COPII formation | YHR072W_COP_coated [endoplasmic reticulum] => YHR072W_COP_coated [cytoplasm] | several | - | - | -
YHR072W_COPII_common_ERGLA_Ypt1p_Uso1p_bug1p_Bet3p_Bet5p_Trs20p_Trs23p_Trs31p_Trs33p COPII fusion | H2O [cytoplasm] + GTP [cytoplasm] + YHR072W_COP_coated [cytoplasm] => H+ [cytoplasm] + phosphate [cytoplasm] + GDP [cytoplasm] + YHR072W [Golgi] | several | - | - | -

Subsystem: Transport